ecHuman-integrated (HanhanXioyoge/ECOMAP): Transport (part 4 of 39)
Organism: Homo sapiens
8982 reactions and 651 genes.
The model file names no subsystems; reactions are grouped by the subsystem or pathway that their identifiers have in BiGG, VMH, KEGG or MetaCyc, so a group may be only a fragment of its pathway.

660. (reversible)
   L-carnitine [endoplasmic reticulum] + palmitoleoyl-carnitine [cytosol] → L-carnitine [cytosol] + palmitoleoyl-carnitine [endoplasmic reticulum]
   Genes: SLC22A5

661. MAR02799
   L-carnitine [cytosol] + pentadecanoylcarnitine [endoplasmic reticulum] → L-carnitine [endoplasmic reticulum] + pentadecanoylcarnitine [cytosol]
   Genes: SLC22A5

662. (reversible)
   heptadecanoylcarnitine [cytosol] + L-carnitine [endoplasmic reticulum] → heptadecanoylcarnitine [endoplasmic reticulum] + L-carnitine [cytosol]
   Genes: SLC22A5

663. MAR02811
   heptadecanoylcarnitine [endoplasmic reticulum] + L-carnitine [cytosol] → heptadecanoylcarnitine [cytosol] + L-carnitine [endoplasmic reticulum]
   Genes: SLC22A5

664. (reversible)
   heptadecenoylcarnitine(7) [cytosol] + L-carnitine [endoplasmic reticulum] → heptadecenoylcarnitine(7) [endoplasmic reticulum] + L-carnitine [cytosol]
   Genes: SLC22A5

665. MAR02813
   heptadecenoylcarnitine(7) [endoplasmic reticulum] + L-carnitine [cytosol] → heptadecenoylcarnitine(7) [cytosol] + L-carnitine [endoplasmic reticulum]
   Genes: SLC22A5

666. (reversible)
   heptadecenoylcarnitine(8) [cytosol] + L-carnitine [endoplasmic reticulum] → heptadecenoylcarnitine(8) [endoplasmic reticulum] + L-carnitine [cytosol]
   Genes: SLC22A5

667. MAR02815
   heptadecenoylcarnitine(8) [endoplasmic reticulum] + L-carnitine [cytosol] → heptadecenoylcarnitine(8) [cytosol] + L-carnitine [endoplasmic reticulum]
   Genes: SLC22A5

668. (reversible)
   L-carnitine [endoplasmic reticulum] + stearoylcarnitine [cytosol] → L-carnitine [cytosol] + stearoylcarnitine [endoplasmic reticulum]
   Genes: SLC22A5

669. MAR02801
   L-carnitine [cytosol] + L-palmitoylcarnitine [endoplasmic reticulum] → L-carnitine [endoplasmic reticulum] + L-palmitoylcarnitine [cytosol]
   Genes: SLC22A5

670. (reversible)
   L-carnitine [endoplasmic reticulum] + octadecenoylcarnitine(5) [cytosol] → L-carnitine [cytosol] + octadecenoylcarnitine(5) [endoplasmic reticulum]
   Genes: SLC22A5

671. MAR02807
   L-carnitine [cytosol] + palmitoleoyl-carnitine [endoplasmic reticulum] → L-carnitine [endoplasmic reticulum] + palmitoleoyl-carnitine [cytosol]
   Genes: SLC22A5

672. (reversible)
   L-carnitine [endoplasmic reticulum] + octadecenoylcarnitine(7) [cytosol] → L-carnitine [cytosol] + octadecenoylcarnitine(7) [endoplasmic reticulum]
   Genes: SLC22A5

673. MAR02817
   L-carnitine [cytosol] + stearoylcarnitine [endoplasmic reticulum] → L-carnitine [endoplasmic reticulum] + stearoylcarnitine [cytosol]
   Genes: SLC22A5

674. MAR02825
   L-carnitine [endoplasmic reticulum] + L-oleoylcarnitine [cytosol] → L-carnitine [cytosol] + L-oleoylcarnitine [endoplasmic reticulum]
   Genes: SLC22A5

675. MAR02821
   L-carnitine [cytosol] + octadecenoylcarnitine(5) [endoplasmic reticulum] → L-carnitine [endoplasmic reticulum] + octadecenoylcarnitine(5) [cytosol]
   Genes: SLC22A5

676. MAR02829
   (9E)-octadecenoylcarnitine [cytosol] + L-carnitine [endoplasmic reticulum] → (9E)-octadecenoylcarnitine [endoplasmic reticulum] + L-carnitine [cytosol]
   Genes: SLC22A5

677. MAR02823
   L-carnitine [cytosol] + octadecenoylcarnitine(7) [endoplasmic reticulum] → L-carnitine [endoplasmic reticulum] + octadecenoylcarnitine(7) [cytosol]
   Genes: SLC22A5

678. (reversible)
   L-carnitine [endoplasmic reticulum] + octadecenoylcarnitine(11) [cytosol] → L-carnitine [cytosol] + octadecenoylcarnitine(11) [endoplasmic reticulum]
   Genes: SLC22A5

679. MAR02831
   L-carnitine [cytosol] + octadecenoylcarnitine(11) [endoplasmic reticulum] → L-carnitine [endoplasmic reticulum] + octadecenoylcarnitine(11) [cytosol]
   Genes: SLC22A5

680. MAR02833
   (6Z,9Z)-octadecadienoylcarnitine [cytosol] + L-carnitine [endoplasmic reticulum] → (6Z,9Z)-octadecadienoylcarnitine [endoplasmic reticulum] + L-carnitine [cytosol]
   Genes: SLC22A5

681. MAR02835
   L-carnitine [cytosol] + nonadecanoylcarnitine [endoplasmic reticulum] → L-carnitine [endoplasmic reticulum] + nonadecanoylcarnitine [cytosol]
   Genes: SLC22A5

682. (reversible)
   L-carnitine [endoplasmic reticulum] + nonadecanoylcarnitine [cytosol] → L-carnitine [cytosol] + nonadecanoylcarnitine [endoplasmic reticulum]
   Genes: SLC22A5

683. MAR02837
   eicosanoylcarnitine [endoplasmic reticulum] + L-carnitine [cytosol] → eicosanoylcarnitine [cytosol] + L-carnitine [endoplasmic reticulum]
   Genes: SLC22A5

684. (reversible)
   eicosanoylcarnitine [cytosol] + L-carnitine [endoplasmic reticulum] → eicosanoylcarnitine [endoplasmic reticulum] + L-carnitine [cytosol]
   Genes: SLC22A5

685. MAR02839
   eicosenoylcarnitine(9) [endoplasmic reticulum] + L-carnitine [cytosol] → eicosenoylcarnitine(9) [cytosol] + L-carnitine [endoplasmic reticulum]
   Genes: SLC22A5

686. (reversible)
   eicosenoylcarnitine(9) [cytosol] + L-carnitine [endoplasmic reticulum] → eicosenoylcarnitine(9) [endoplasmic reticulum] + L-carnitine [cytosol]
   Genes: SLC22A5

687. MAR02841
   eicosenoylcarnitine(11) [endoplasmic reticulum] + L-carnitine [cytosol] → eicosenoylcarnitine(11) [cytosol] + L-carnitine [endoplasmic reticulum]
   Genes: SLC22A5

688. (reversible)
   eicosenoylcarnitine(11) [cytosol] + L-carnitine [endoplasmic reticulum] → eicosenoylcarnitine(11) [endoplasmic reticulum] + L-carnitine [cytosol]
   Genes: SLC22A5

689. MAR02843
   eicosenoylcarnitine(7) [endoplasmic reticulum] + L-carnitine [cytosol] → eicosenoylcarnitine(7) [cytosol] + L-carnitine [endoplasmic reticulum]
   Genes: SLC22A5

690. (reversible)
   eicosenoylcarnitine(7) [cytosol] + L-carnitine [endoplasmic reticulum] → eicosenoylcarnitine(7) [endoplasmic reticulum] + L-carnitine [cytosol]
   Genes: SLC22A5

691. (reversible)
   (8Z,11Z)-eicosadienoylcarnitine [endoplasmic reticulum] + L-carnitine [cytosol] → (8Z,11Z)-eicosadienoylcarnitine [cytosol] + L-carnitine [endoplasmic reticulum]
   Genes: SLC22A5

692. MAR02845
   (8Z,11Z)-eicosadienoylcarnitine [cytosol] + L-carnitine [endoplasmic reticulum] → (8Z,11Z)-eicosadienoylcarnitine [endoplasmic reticulum] + L-carnitine [cytosol]
   Genes: SLC22A5

693. (reversible)
   (5Z,8Z,11Z)-eicosatrienoylcarnitine [endoplasmic reticulum] + L-carnitine [cytosol] → (5Z,8Z,11Z)-eicosatrienoylcarnitine [cytosol] + L-carnitine [endoplasmic reticulum]
   Genes: SLC22A5

694. MAR02847
   (5Z,8Z,11Z)-eicosatrienoylcarnitine [cytosol] + L-carnitine [endoplasmic reticulum] → (5Z,8Z,11Z)-eicosatrienoylcarnitine [endoplasmic reticulum] + L-carnitine [cytosol]
   Genes: SLC22A5

695. MAR02849
   heneicosanoylcarnitine [endoplasmic reticulum] + L-carnitine [cytosol] → heneicosanoylcarnitine [cytosol] + L-carnitine [endoplasmic reticulum]
   Genes: SLC22A5

696. (reversible)
   heneicosanoylcarnitine [cytosol] + L-carnitine [endoplasmic reticulum] → heneicosanoylcarnitine [endoplasmic reticulum] + L-carnitine [cytosol]
   Genes: SLC22A5

697. MAR02851
   docosanoylcarnitine [endoplasmic reticulum] + L-carnitine [cytosol] → docosanoylcarnitine [cytosol] + L-carnitine [endoplasmic reticulum]
   Genes: SLC22A5

698. (reversible)
   docosanoylcarnitine [cytosol] + L-carnitine [endoplasmic reticulum] → docosanoylcarnitine [endoplasmic reticulum] + L-carnitine [cytosol]
   Genes: SLC22A5

699. MAR02853
   docosenoylcarnitine [endoplasmic reticulum] + L-carnitine [cytosol] → docosenoylcarnitine [cytosol] + L-carnitine [endoplasmic reticulum]
   Genes: SLC22A5

700. (reversible)
   docosenoylcarnitine [cytosol] + L-carnitine [endoplasmic reticulum] → docosenoylcarnitine [endoplasmic reticulum] + L-carnitine [cytosol]
   Genes: SLC22A5

701. MAR02855
   docosenoylcarnitine(11) [endoplasmic reticulum] + L-carnitine [cytosol] → docosenoylcarnitine(11) [cytosol] + L-carnitine [endoplasmic reticulum]
   Genes: SLC22A5

702. (reversible)
   docosenoylcarnitine(11) [cytosol] + L-carnitine [endoplasmic reticulum] → docosenoylcarnitine(11) [endoplasmic reticulum] + L-carnitine [cytosol]
   Genes: SLC22A5

703. MAR02857
   L-carnitine [cytosol] + octadecatrienoylcarnitine [endoplasmic reticulum] → L-carnitine [endoplasmic reticulum] + octadecatrienoylcarnitine [cytosol]
   Genes: SLC22A5

704. (reversible)
   L-carnitine [endoplasmic reticulum] + octadecatrienoylcarnitine [cytosol] → L-carnitine [cytosol] + octadecatrienoylcarnitine [endoplasmic reticulum]
   Genes: SLC22A5

705. (reversible)
   (6Z,9Z,12Z,15Z)-octadecatetraenoylcarnitine [endoplasmic reticulum] + L-carnitine [cytosol] → (6Z,9Z,12Z,15Z)-octadecatetraenoylcarnitine [cytosol] + L-carnitine [endoplasmic reticulum]
   Genes: SLC22A5

706. MAR02715_EXP_5
   (6Z,9Z,12Z,15Z)-octadecatetraenoylcarnitine [cytosol] + L-carnitine [mitochondria] → (6Z,9Z,12Z,15Z)-octadecatetraenoylcarnitine [mitochondria] + L-carnitine [cytosol]
   Genes: SLC22A4

707. (reversible)
   (8Z,11Z,14Z,17Z)-eicosatetraenoylcarnitine [endoplasmic reticulum] + L-carnitine [cytosol] → (8Z,11Z,14Z,17Z)-eicosatetraenoylcarnitine [cytosol] + L-carnitine [endoplasmic reticulum]
   Genes: SLC22A5

708. MAR02718_EXP_5
   (8Z,11Z,14Z,17Z)-eicosatetraenoylcarnitine [cytosol] + L-carnitine [mitochondria] → (8Z,11Z,14Z,17Z)-eicosatetraenoylcarnitine [mitochondria] + L-carnitine [cytosol]
   Genes: SLC22A4

709. (reversible)
   (5Z,8Z,11Z,14Z,17Z)-eicosapentaenoylcarnitine [endoplasmic reticulum] + L-carnitine [cytosol] → (5Z,8Z,11Z,14Z,17Z)-eicosapentaenoylcarnitine [cytosol] + L-carnitine [endoplasmic reticulum]
   Genes: SLC22A5

710. MAR02722_EXP_5
   (5Z,8Z,11Z,14Z,17Z)-eicosapentaenoylcarnitine [cytosol] + L-carnitine [mitochondria] → (5Z,8Z,11Z,14Z,17Z)-eicosapentaenoylcarnitine [mitochondria] + L-carnitine [cytosol]
   Genes: SLC22A4

711. (reversible)
   (7Z,10Z,13Z,16Z,19Z)-docosapentaenoylcarnitine [endoplasmic reticulum] + L-carnitine [cytosol] → (7Z,10Z,13Z,16Z,19Z)-docosapentaenoylcarnitine [cytosol] + L-carnitine [endoplasmic reticulum]
   Genes: SLC22A5

712. MAR02727_EXP_5
   (7Z,10Z,13Z,16Z,19Z)-docosapentaenoylcarnitine [cytosol] + L-carnitine [mitochondria] → (7Z,10Z,13Z,16Z,19Z)-docosapentaenoylcarnitine [mitochondria] + L-carnitine [cytosol]
   Genes: SLC22A4

713. MAR02869
   docosahexaenoylcarnitine [endoplasmic reticulum] + L-carnitine [cytosol] → docosahexaenoylcarnitine [cytosol] + L-carnitine [endoplasmic reticulum]
   Genes: SLC22A5

714. (reversible)
   docosahexaenoylcarnitine [cytosol] + L-carnitine [mitochondria] → docosahexaenoylcarnitine [mitochondria] + L-carnitine [cytosol]
   Genes: SLC22A4

715. (reversible)
   (11Z,14Z,17Z)-eicosatrienoylcarnitine [endoplasmic reticulum] + L-carnitine [cytosol] → (11Z,14Z,17Z)-eicosatrienoylcarnitine [cytosol] + L-carnitine [endoplasmic reticulum]
   Genes: SLC22A5

716. MAR02871
   (11Z,14Z,17Z)-eicosatrienoylcarnitine [cytosol] + L-carnitine [endoplasmic reticulum] → (11Z,14Z,17Z)-eicosatrienoylcarnitine [endoplasmic reticulum] + L-carnitine [cytosol]
   Genes: SLC22A5

717. (reversible)
   13,16,19-docosatrienoylcarnitine [endoplasmic reticulum] + L-carnitine [cytosol] → 13,16,19-docosatrienoylcarnitine [cytosol] + L-carnitine [endoplasmic reticulum]
   Genes: SLC22A5

718. MAR02873
   13,16,19-docosatrienoylcarnitine [cytosol] + L-carnitine [endoplasmic reticulum] → 13,16,19-docosatrienoylcarnitine [endoplasmic reticulum] + L-carnitine [cytosol]
   Genes: SLC22A5

719. (reversible)
   10,13,16,19-docosatetraenoylcarnitine [endoplasmic reticulum] + L-carnitine [cytosol] → 10,13,16,19-docosatetraenoylcarnitine [cytosol] + L-carnitine [endoplasmic reticulum]
   Genes: SLC22A5

720. MAR02875
   10,13,16,19-docosatetraenoylcarnitine [cytosol] + L-carnitine [endoplasmic reticulum] → 10,13,16,19-docosatetraenoylcarnitine [endoplasmic reticulum] + L-carnitine [cytosol]
   Genes: SLC22A5

721. (reversible)
   12,15,18,21-tetracosatetraenoylcarnitine [endoplasmic reticulum] + L-carnitine [cytosol] → 12,15,18,21-tetracosatetraenoylcarnitine [cytosol] + L-carnitine [endoplasmic reticulum]
   Genes: SLC22A5

722. MAR02878
   12,15,18,21-tetracosatetraenoylcarnitine [cytosol] + L-carnitine [endoplasmic reticulum] → 12,15,18,21-tetracosatetraenoylcarnitine [endoplasmic reticulum] + L-carnitine [cytosol]
   Genes: SLC22A5

723. MAR02880
   L-carnitine [cytosol] + linoleic-carnitine [endoplasmic reticulum] → L-carnitine [endoplasmic reticulum] + linoleic-carnitine [cytosol]
   Genes: SLC22A5

724. MAR02861
   (6Z,9Z,12Z,15Z)-octadecatetraenoylcarnitine [cytosol] + L-carnitine [endoplasmic reticulum] → (6Z,9Z,12Z,15Z)-octadecatetraenoylcarnitine [endoplasmic reticulum] + L-carnitine [cytosol]
   Genes: SLC22A5

725. MAR02884
   gamma-linolenoylcarnitine [endoplasmic reticulum] + L-carnitine [cytosol] → gamma-linolenoylcarnitine [cytosol] + L-carnitine [endoplasmic reticulum]
   Genes: SLC22A5

726. (reversible)
   gamma-linolenoylcarnitine [cytosol] + L-carnitine [mitochondria] → gamma-linolenoylcarnitine [mitochondria] + L-carnitine [cytosol]
   Genes: SLC22A4

727. MAR02888
   eicosatrienoylcarnitine [endoplasmic reticulum] + L-carnitine [cytosol] → eicosatrienoylcarnitine [cytosol] + L-carnitine [endoplasmic reticulum]
   Genes: SLC22A5

728. (reversible)
   eicosatrienoylcarnitine [cytosol] + L-carnitine [mitochondria] → eicosatrienoylcarnitine [mitochondria] + L-carnitine [cytosol]
   Genes: SLC22A4

729. MAR02892
   arachidonyl-carnitine [endoplasmic reticulum] + L-carnitine [cytosol] → arachidonyl-carnitine [cytosol] + L-carnitine [endoplasmic reticulum]
   Genes: SLC22A5

730. (reversible)
   arachidonyl-carnitine [cytosol] + L-carnitine [endoplasmic reticulum] → arachidonyl-carnitine [endoplasmic reticulum] + L-carnitine [cytosol]
   Genes: SLC22A5

731. MAR02896
   L-carnitine [cytosol] + ocosatetraenoylcarnitine [endoplasmic reticulum] → L-carnitine [endoplasmic reticulum] + ocosatetraenoylcarnitine [cytosol]
   Genes: SLC22A5

732. MAR02863
   (8Z,11Z,14Z,17Z)-eicosatetraenoylcarnitine [cytosol] + L-carnitine [endoplasmic reticulum] → (8Z,11Z,14Z,17Z)-eicosatetraenoylcarnitine [endoplasmic reticulum] + L-carnitine [cytosol]
   Genes: SLC22A5

733. (reversible)
   (4Z,7Z,10Z,13Z,16Z)-docosapentaenoylcarnitine [endoplasmic reticulum] + L-carnitine [cytosol] → (4Z,7Z,10Z,13Z,16Z)-docosapentaenoylcarnitine [cytosol] + L-carnitine [endoplasmic reticulum]
   Genes: SLC22A5

734. MAR02764_EXP_5
   (4Z,7Z,10Z,13Z,16Z)-docosapentaenoylcarnitine [cytosol] + L-carnitine [mitochondria] → (4Z,7Z,10Z,13Z,16Z)-docosapentaenoylcarnitine [mitochondria] + L-carnitine [cytosol]
   Genes: SLC22A4

735. MAR02900
   eicosadienoylcarnitine [endoplasmic reticulum] + L-carnitine [cytosol] → eicosadienoylcarnitine [cytosol] + L-carnitine [endoplasmic reticulum]
   Genes: SLC22A5

736. (reversible)
   eicosadienoylcarnitine [cytosol] + L-carnitine [endoplasmic reticulum] → eicosadienoylcarnitine [endoplasmic reticulum] + L-carnitine [cytosol]
   Genes: SLC22A5

737. (reversible)
   (13Z,16Z)-docosadienoylcarnitine [endoplasmic reticulum] + L-carnitine [cytosol] → (13Z,16Z)-docosadienoylcarnitine [cytosol] + L-carnitine [endoplasmic reticulum]
   Genes: SLC22A5

738. MAR02902
   (13Z,16Z)-docosadienoylcarnitine [cytosol] + L-carnitine [endoplasmic reticulum] → (13Z,16Z)-docosadienoylcarnitine [endoplasmic reticulum] + L-carnitine [cytosol]
   Genes: SLC22A5

739. (reversible)
   10,13,16-docosatrienoylcarnitine [endoplasmic reticulum] + L-carnitine [cytosol] → 10,13,16-docosatrienoylcarnitine [cytosol] + L-carnitine [endoplasmic reticulum]
   Genes: SLC22A5

740. MAR02904
   10,13,16-docosatrienoylcarnitine [cytosol] + L-carnitine [endoplasmic reticulum] → 10,13,16-docosatrienoylcarnitine [endoplasmic reticulum] + L-carnitine [cytosol]
   Genes: SLC22A5

741. MAR02907
   L-carnitine [cytosol] + tricosanoylcarnitine [endoplasmic reticulum] → L-carnitine [endoplasmic reticulum] + tricosanoylcarnitine [cytosol]
   Genes: SLC22A5

742. MAR02865
   (5Z,8Z,11Z,14Z,17Z)-eicosapentaenoylcarnitine [cytosol] + L-carnitine [endoplasmic reticulum] → (5Z,8Z,11Z,14Z,17Z)-eicosapentaenoylcarnitine [endoplasmic reticulum] + L-carnitine [cytosol]
   Genes: SLC22A5

743. MAR02910
   L-carnitine [cytosol] + tetracosanoylcarnitine [endoplasmic reticulum] → L-carnitine [endoplasmic reticulum] + tetracosanoylcarnitine [cytosol]
   Genes: SLC22A5

744. MAR02867
   (7Z,10Z,13Z,16Z,19Z)-docosapentaenoylcarnitine [cytosol] + L-carnitine [endoplasmic reticulum] → (7Z,10Z,13Z,16Z,19Z)-docosapentaenoylcarnitine [endoplasmic reticulum] + L-carnitine [cytosol]
   Genes: SLC22A5

745. (reversible)
   (15Z)-tetracosenoylcarnitine [endoplasmic reticulum] + L-carnitine [cytosol] → (15Z)-tetracosenoylcarnitine [cytosol] + L-carnitine [endoplasmic reticulum]
   Genes: SLC22A5

746. Transport into the Mitochondria (Carnitine), EC 1.14.13.39
   (15Z)-tetracosenoylcarnitine [cytosol] ⇌ (15Z)-tetracosenoylcarnitine [mitochondria]
   Genes: SLC25A20

747. MAR02913
   (15Z)-tetracosenoylcarnitine [cytosol] + L-carnitine [endoplasmic reticulum] → (15Z)-tetracosenoylcarnitine [endoplasmic reticulum] + L-carnitine [cytosol]
   Genes: SLC22A5

748. MAR02916
   hexacosanoylcarnitine [endoplasmic reticulum] + L-carnitine [cytosol] → hexacosanoylcarnitine [cytosol] + L-carnitine [endoplasmic reticulum]
   Genes: SLC22A5

749. Transport into the Mitochondria (Carnitine)
   hexacosanoylcarnitine [cytosol] ⇌ hexacosanoylcarnitine [mitochondria]
   Genes: SLC25A20

750. (reversible)
   hexacosanoylcarnitine [cytosol] + L-carnitine [endoplasmic reticulum] → hexacosanoylcarnitine [endoplasmic reticulum] + L-carnitine [cytosol]
   Genes: SLC22A5

751. MAR02919
   hexacosenoylcarnitine [endoplasmic reticulum] + L-carnitine [cytosol] → hexacosenoylcarnitine [cytosol] + L-carnitine [endoplasmic reticulum]
   Genes: SLC22A5

752. (reversible)
   hexacosenoylcarnitine [cytosol] + L-carnitine [endoplasmic reticulum] → hexacosenoylcarnitine [endoplasmic reticulum] + L-carnitine [cytosol]
   Genes: SLC22A5

753. (reversible)
   (9Z,12Z,15Z,18Z,21Z)-tetracosapentaenoylcarnitine [endoplasmic reticulum] + L-carnitine [cytosol] → (9Z,12Z,15Z,18Z,21Z)-tetracosapentaenoylcarnitine [cytosol] + L-carnitine [endoplasmic reticulum]
   Genes: SLC22A5

754. Transport into the Mitochondria (Carnitine)
   (9Z,12Z,15Z,18Z,21Z)-tetracosapentaenoylcarnitine [cytosol] ⇌ (9Z,12Z,15Z,18Z,21Z)-tetracosapentaenoylcarnitine [mitochondria]
   Genes: SLC25A20

755. MAR02922
   (9Z,12Z,15Z,18Z,21Z)-tetracosapentaenoylcarnitine [cytosol] + L-carnitine [endoplasmic reticulum] → (9Z,12Z,15Z,18Z,21Z)-tetracosapentaenoylcarnitine [endoplasmic reticulum] + L-carnitine [cytosol]
   Genes: SLC22A5

756. (reversible)
   (9Z,12Z,15Z,18Z)-tetracosatetraenoylcarnitine [endoplasmic reticulum] + L-carnitine [cytosol] → (9Z,12Z,15Z,18Z)-tetracosatetraenoylcarnitine [cytosol] + L-carnitine [endoplasmic reticulum]
   Genes: SLC22A5

757. Transport into the Mitochondria (Carnitine)
   (9Z,12Z,15Z,18Z)-tetracosatetraenoylcarnitine [cytosol] ⇌ (9Z,12Z,15Z,18Z)-tetracosatetraenoylcarnitine [mitochondria]
   Genes: SLC25A20

758. MAR02925
   (9Z,12Z,15Z,18Z)-tetracosatetraenoylcarnitine [cytosol] + L-carnitine [endoplasmic reticulum] → (9Z,12Z,15Z,18Z)-tetracosatetraenoylcarnitine [endoplasmic reticulum] + L-carnitine [cytosol]
   Genes: SLC22A5

759. (reversible)
   (6Z,9Z,12Z,15Z,18Z)-tetracosapentaenoylcarnitine [endoplasmic reticulum] + L-carnitine [cytosol] → (6Z,9Z,12Z,15Z,18Z)-tetracosapentaenoylcarnitine [cytosol] + L-carnitine [endoplasmic reticulum]
   Genes: SLC22A5

760. Transport into the Mitochondria (Carnitine), EC 3.6.1.15
   (6Z,9Z,12Z,15Z,18Z)-tetracosapentaenoylcarnitine [cytosol] ⇌ (6Z,9Z,12Z,15Z,18Z)-tetracosapentaenoylcarnitine [mitochondria]
   Genes: SLC25A20

761. MAR02928
   (6Z,9Z,12Z,15Z,18Z)-tetracosapentaenoylcarnitine [cytosol] + L-carnitine [endoplasmic reticulum] → (6Z,9Z,12Z,15Z,18Z)-tetracosapentaenoylcarnitine [endoplasmic reticulum] + L-carnitine [cytosol]
   Genes: SLC22A5

762. (reversible)
   (6Z,9Z,12Z,15Z,18Z,21Z)-tetracosahexaenoylcarnitine [endoplasmic reticulum] + L-carnitine [cytosol] → (6Z,9Z,12Z,15Z,18Z,21Z)-tetracosahexaenoylcarnitine [cytosol] + L-carnitine [endoplasmic reticulum]
   Genes: SLC22A5

763. MAR02931
   (6Z,9Z,12Z,15Z,18Z,21Z)-tetracosahexaenoylcarnitine [cytosol] + L-carnitine [endoplasmic reticulum] → (6Z,9Z,12Z,15Z,18Z,21Z)-tetracosahexaenoylcarnitine [endoplasmic reticulum] + L-carnitine [cytosol]
   Genes: SLC22A5

764. MAR03027
   L-carnitine [cytosol] + malonyl-carnitine [peroxisome] → L-carnitine [peroxisome] + malonyl-carnitine [cytosol]

765. (reversible)
   L-carnitine [peroxisome] + O-acetylcarnitine [cytosol] → L-carnitine [cytosol] + O-acetylcarnitine [peroxisome]
   Genes: CRAT

766. MAR03029
   L-carnitine [cytosol] + O-acetylcarnitine [peroxisome] → L-carnitine [peroxisome] + O-acetylcarnitine [cytosol]
   Genes: CRAT

767. (reversible)
   L-carnitine [peroxisome] + L-octanoylcarnitine [cytosol] → L-carnitine [cytosol] + L-octanoylcarnitine [peroxisome]
   Genes: SLC25A20

768. MAR03033_EXP_1
   L-carnitine [cytosol] + L-octanoylcarnitine [peroxisome] → L-carnitine [peroxisome] + L-octanoylcarnitine [cytosol]
   Genes: SLC25A20

769. (reversible)
   L-carnitine [peroxisome] + L-octanoylcarnitine [cytosol] → L-carnitine [cytosol] + L-octanoylcarnitine [peroxisome]
   Genes: SLC25A29

770. MAR03033_EXP_2
   L-carnitine [cytosol] + L-octanoylcarnitine [peroxisome] → L-carnitine [peroxisome] + L-octanoylcarnitine [cytosol]
   Genes: SLC25A29

771. (reversible)
   L-carnitine [peroxisome] + O-propanoylcarnitine [cytosol] → L-carnitine [cytosol] + O-propanoylcarnitine [peroxisome]
   Genes: SLC25A20

772. MAR03035_EXP_1
   L-carnitine [cytosol] + O-propanoylcarnitine [peroxisome] → L-carnitine [peroxisome] + O-propanoylcarnitine [cytosol]
   Genes: SLC25A20

773. (reversible)
   L-carnitine [peroxisome] + O-propanoylcarnitine [cytosol] → L-carnitine [cytosol] + O-propanoylcarnitine [peroxisome]
   Genes: SLC25A29

774. MAR03035_EXP_2
   L-carnitine [cytosol] + O-propanoylcarnitine [peroxisome] → L-carnitine [peroxisome] + O-propanoylcarnitine [cytosol]
   Genes: SLC25A29

775. Transport into the Mitochondria from Cytosol (Carnitine)
   O-propanoylcarnitine [cytosol] ⇌ O-propanoylcarnitine [mitochondria]
   Genes: SLC25A20

776. Transport of O-Propanoylcarnitine
   Na+ [cytosol] + O-propanoylcarnitine [cytosol] → Na+ [extracellular] + O-propanoylcarnitine [extracellular]
   Genes: SLC22A5

777. Transport of O-Propanoylcarnitine, Sodium Symport
   O-propanoylcarnitine [cytosol] ⇌ O-propanoylcarnitine [extracellular]

778. (reversible)
   2,6-dimethylheptanoyl-carnitine [mitochondria] + L-carnitine [cytosol] → 2,6-dimethylheptanoyl-carnitine [cytosol] + L-carnitine [mitochondria]

779. Transport of 2, 6 Dimethylheptanoyl Carnitine, Mitochondrial, EC 2.5.1.1
   2,6-dimethylheptanoyl-carnitine [cytosol] ⇌ 2,6-dimethylheptanoyl-carnitine [mitochondria]

780. MAR08418
   2,6-dimethylheptanoyl-carnitine [cytosol] + L-carnitine [mitochondria] → 2,6-dimethylheptanoyl-carnitine [mitochondria] + L-carnitine [cytosol]

781. Transport of Hexadecenoate (N-C16:1) via Carnitine Antiport (reversible), EC 2.7.8.27
   L-carnitine [cytosol] + palmitolate [extracellular] → L-carnitine [extracellular] + palmitolate [cytosol]

782. MAR08677_EXP_2
   L-carnitine [extracellular] + Na+ [extracellular] → L-carnitine [cytosol] + Na+ [cytosol]
   Genes: SLC22A15

783. Transport of Hexadecenoate (N-C16:1) via Carnitine Antiport, Mitochondrial (reversible), EC 2.7.1.91
   L-carnitine [cytosol] + palmitolate [mitochondria] → L-carnitine [mitochondria] + palmitolate [cytosol]

784. (reversible)
   L-carnitine [mitochondria] + octadecatrienoylcarnitine [cytosol] → L-carnitine [cytosol] + octadecatrienoylcarnitine [mitochondria]
   Genes: SLC25A29

785. (reversible)
   L-carnitine [mitochondria] + octadecatrienoylcarnitine [cytosol] → L-carnitine [cytosol] + octadecatrienoylcarnitine [mitochondria]
   Genes: SLC22A4

786. (reversible)
   L-carnitine [mitochondria] + linoleic-carnitine [cytosol] → L-carnitine [cytosol] + linoleic-carnitine [mitochondria]
   Genes: SLC22A9

787. Transport into the Mitochondria (Carnitine)
   linoleic-carnitine [cytosol] ⇌ linoleic-carnitine [mitochondria]
   Genes: SLC25A20

788. (reversible)
   L-carnitine [mitochondria] + linoleic-carnitine [cytosol] → L-carnitine [cytosol] + linoleic-carnitine [mitochondria]
   Genes: SLC22A1

789. (reversible)
   L-carnitine [mitochondria] + linoleic-carnitine [cytosol] → L-carnitine [cytosol] + linoleic-carnitine [mitochondria]
   Genes: SLC25A20

790. (reversible)
   L-carnitine [mitochondria] + linoleic-carnitine [cytosol] → L-carnitine [cytosol] + linoleic-carnitine [mitochondria]
   Genes: SLC25A29

791. (reversible)
   L-carnitine [mitochondria] + linoleic-carnitine [cytosol] → L-carnitine [cytosol] + linoleic-carnitine [mitochondria]
   Genes: SLC22A4

792. (reversible)
   L-carnitine [mitochondria] + ocosatetraenoylcarnitine [cytosol] → L-carnitine [cytosol] + ocosatetraenoylcarnitine [mitochondria]
   Genes: SLC22A9

793. Transport into the Mitochondria (Carnitine)
   ocosatetraenoylcarnitine [cytosol] ⇌ ocosatetraenoylcarnitine [mitochondria]
   Genes: SLC25A20

794. (reversible)
   L-carnitine [mitochondria] + ocosatetraenoylcarnitine [cytosol] → L-carnitine [cytosol] + ocosatetraenoylcarnitine [mitochondria]
   Genes: SLC22A1

795. (reversible)
   L-carnitine [mitochondria] + ocosatetraenoylcarnitine [cytosol] → L-carnitine [cytosol] + ocosatetraenoylcarnitine [mitochondria]
   Genes: SLC25A20

796. (reversible)
   L-carnitine [mitochondria] + ocosatetraenoylcarnitine [cytosol] → L-carnitine [cytosol] + ocosatetraenoylcarnitine [mitochondria]
   Genes: SLC25A29

797. (reversible)
   L-carnitine [mitochondria] + ocosatetraenoylcarnitine [cytosol] → L-carnitine [cytosol] + ocosatetraenoylcarnitine [mitochondria]
   Genes: SLC22A4

798. Transport of Hexadecenoate (N-C16:1) via Carnitine Antiport, Mitochondrial, EC 2.7.1.91
   L-carnitine [mitochondria] + palmitolate [cytosol] → L-carnitine [cytosol] + palmitolate [mitochondria]

799. MAR00231
   ATP [cytosol] + H2O [cytosol] + palmitolate [cytosol] → ADP [cytosol] + H+ [cytosol] + palmitolate [extracellular] + Pi [cytosol]
   Genes: ABCA1

800. MAR00225
   palmitolate [extracellular] → palmitolate [cytosol]
   Genes: SLC27A6 or FABP3 or SLC27A1 or CD36 or SLC27A3 or FABP2 or FABP1 or FABP7 or FABP5 or SLC27A4 or FABP6 or FABP4 or FABP12 or FABP9

801. Transport of Hexadecenoate (N-C16:1) via Carnitine Antiport, EC 2.7.8.27
   L-carnitine [extracellular] + palmitolate [cytosol] → L-carnitine [cytosol] + palmitolate [extracellular]

802. MAR08677_EXP_3
   L-carnitine [extracellular] + Na+ [extracellular] → L-carnitine [cytosol] + Na+ [cytosol]
   Genes: SLC22A5

803. Carnitine Transport by Atb0
   chloride [extracellular] + L-carnitine [extracellular] + 2 Na+ [extracellular] → chloride [cytosol] + L-carnitine [cytosol] + 2 Na+ [cytosol]
   Genes: SLC6A14

804. Bicarbonate Transport (HCl/ (Hcl/NaHCO3 Antiport)
   chloride [cytosol] + H+ [cytosol] + HCO3- [extracellular] + Na+ [extracellular] → chloride [extracellular] + H+ [extracellular] + HCO3- [cytosol] + Na+ [cytosol]
   Genes: SLC4A8

805. Chloride Transport via Hydroxide Antiport (2:1), EC 2.7.3.2
   2 chloride [extracellular] + H2O [cytosol] → 2 chloride [cytosol] + H2O [extracellular]
   Genes: SLC26A6

806. Bicarbonate Transport (HCl/ (Hcl/NaHCO3 Antiport)
   chloride [cytosol] + H+ [cytosol] + HCO3- [extracellular] + Na+ [extracellular] → chloride [extracellular] + H+ [extracellular] + HCO3- [cytosol] + Na+ [cytosol]
   Genes: SLC4A10

807. Bicarbonate Transport (HCl/ (Hcl/NaHCO3 Antiport) (reversible)
   chloride [extracellular] + H+ [extracellular] + HCO3- [cytosol] + Na+ [cytosol] → chloride [cytosol] + H+ [cytosol] + HCO3- [extracellular] + Na+ [extracellular]
   Genes: SLC4A8

808. MAR05990_EXP_1
   chloride [cytosol] + K+ [cytosol] → chloride [extracellular] + K+ [extracellular]
   Genes: SLC12A7

809. Bicarbonate Transport (HCl/ (Hcl/NaHCO3 Antiport) (reversible)
   chloride [extracellular] + H+ [extracellular] + HCO3- [cytosol] + Na+ [cytosol] → chloride [cytosol] + H+ [cytosol] + HCO3- [extracellular] + Na+ [extracellular]
   Genes: SLC4A10

810. MAR05990_EXP_2
   chloride [cytosol] + K+ [cytosol] → chloride [extracellular] + K+ [extracellular]
   Genes: SLC12A4

811. Neurotransmitter:Sodium Symporter (Nss) Tcdb:2.A.22.3.3, EC 2.3.1.86
   chloride [extracellular] + Na+ [extracellular] + taurine [extracellular] → chloride [cytosol] + Na+ [cytosol] + taurine [cytosol]
   Genes: SLC6A6

812. MAR05990_EXP_3
   chloride [cytosol] + K+ [cytosol] → chloride [extracellular] + K+ [extracellular]
   Genes: SLC12A5

813. MAR04956_EXP_1
   2 chloride [extracellular] + K+ [extracellular] + Na+ [extracellular] → 2 chloride [cytosol] + K+ [cytosol] + Na+ [cytosol]
   Genes: SLC12A2

814. MAR05990_EXP_4
   chloride [cytosol] + K+ [cytosol] → chloride [extracellular] + K+ [extracellular]
   Genes: SLC12A6

815. MAR04956_EXP_2
   2 chloride [extracellular] + K+ [extracellular] + Na+ [extracellular] → 2 chloride [cytosol] + K+ [cytosol] + Na+ [cytosol]
   Genes: SLC12A1

816. Transport of 3-Ureidopropionate (reversible)
   3-ureidopropionate [cytosol] + chloride [cytosol] + 2 Na+ [cytosol] → 3-ureidopropionate [extracellular] + chloride [extracellular] + 2 Na+ [extracellular]

817. Transport of 3-Ureidopropionate
   3-ureidopropionate [extracellular] + chloride [extracellular] + 2 Na+ [extracellular] → 3-ureidopropionate [cytosol] + chloride [cytosol] + 2 Na+ [cytosol]

818. Transport of 3-Ureidopropionate (reversible)
   3-ureidopropionate [cytosol] + H+ [cytosol] → 3-ureidopropionate [extracellular] + H+ [extracellular]

819. Transport of 3-Ureidopropionate
   3-ureidopropionate [extracellular] + H+ [extracellular] → 3-ureidopropionate [cytosol] + H+ [cytosol]

820. Transport of 3-Ureidopropionate
   3-ureidopropionate [extracellular] ⇌ 3-ureidopropionate [cytosol]

821. Betaine Transport by Bgt (reversible)
   betaine [cytosol] + chloride [cytosol] + Na+ [cytosol] → betaine [extracellular] + chloride [extracellular] + Na+ [extracellular]
   Genes: SLC6A12

822. MAR08889
   betaine [extracellular] + 2 Na+ [extracellular] → betaine [cytosol] + 2 Na+ [cytosol]
   Genes: SLC6A12

823. MAR08890
   betaine [cytosol] ⇌ betaine [mitochondria]

824. MAR09603
   betaine [extracellular] + 2 chloride [extracellular] + 3 Na+ [extracellular] → betaine [cytosol] + 2 chloride [cytosol] + 3 Na+ [cytosol]
   Genes: SLC6A12

825. GABA Transport by Bgt (reversible)
   4-aminobutyrate [cytosol] + chloride [cytosol] + Na+ [cytosol] → 4-aminobutyrate [extracellular] + chloride [extracellular] + Na+ [extracellular]
   Genes: SLC6A12

826. MAR04691_EXP_1
   4-aminobutyrate [extracellular] + 2 Na+ [extracellular] → 4-aminobutyrate [cytosol] + 2 Na+ [cytosol]
   Genes: SLC6A13

827. GABA Secretion via Secretory Vesicle (ATP Driven)
   4-aminobutyrate [cytosol] + ATP [cytosol] + H2O [cytosol] → 4-aminobutyrate [extracellular] + ADP [cytosol] + H+ [cytosol] + Pi [cytosol]
   Genes: SLC32A1

828. MAR04691_EXP_2
   4-aminobutyrate [extracellular] + 2 Na+ [extracellular] → 4-aminobutyrate [cytosol] + 2 Na+ [cytosol]
   Genes: SLC6A12

829. MAR04692
   4-aminobutyrate [cytosol] ⇌ 4-aminobutyrate [mitochondria]

830. MAR07738
   3 4-aminobutyrate [cytosol] + ATP [cytosol] + H2O [cytosol] → 3 4-aminobutyrate [extracellular] + ADP [cytosol] + H+ [cytosol] + Pi [cytosol]
   Genes: SLC32A1

831. MAR04691_EXP_3
   4-aminobutyrate [extracellular] + 2 Na+ [extracellular] → 4-aminobutyrate [cytosol] + 2 Na+ [cytosol]
   Genes: SLC6A11

832. Transport of GABA
   4-aminobutyrate [cytosol] → 4-aminobutyrate [nucleus]

833. MAR08355
   4-aminobutyrate [cytosol] + H+ [cytosol] → 4-aminobutyrate [lysosome] + H+ [lysosome]
   Genes: SLC36A1

834. (reversible)
   4-aminobutyrate [lysosome] + H+ [lysosome] → 4-aminobutyrate [cytosol] + H+ [cytosol]
   Genes: SLC36A1

835. MAR04691_EXP_4
   4-aminobutyrate [extracellular] + 2 Na+ [extracellular] → 4-aminobutyrate [cytosol] + 2 Na+ [cytosol]
   Genes: SLC6A1

836. MAR08354
   4-aminobutyrate [extracellular] + H+ [extracellular] → 4-aminobutyrate [cytosol] + H+ [cytosol]
   Genes: SLC36A1

837. MAR09604
   4-aminobutyrate [extracellular] + 2 chloride [extracellular] + 3 Na+ [extracellular] → 4-aminobutyrate [cytosol] + 2 chloride [cytosol] + 3 Na+ [cytosol]
   Genes: SLC6A12

838. Malonate Transport, Antiport with Chloride (reversible)
   chloride [cytosol] + malonate [extracellular] → chloride [extracellular] + malonate [cytosol]

839. MAR05454
   chloride [extracellular] + 2 Na+ [extracellular] + taurine [extracellular] → chloride [cytosol] + 2 Na+ [cytosol] + taurine [cytosol]
   Genes: SLC6A6

840. Transport of L-Cysteate, Taurine Transport System (reversible)
   chloride [cytosol] + L-cysteate [cytosol] + 2 Na+ [cytosol] → chloride [extracellular] + L-cysteate [extracellular] + 2 Na+ [extracellular]

841. MAR05455_EXP_1
   chloride [extracellular] + glycine [extracellular] + 2 Na+ [extracellular] → chloride [cytosol] + glycine [cytosol] + 2 Na+ [cytosol]
   Genes: SLC6A9

842. 2-Methylbutyrylglycine Transport, Extracellular
   2-methylbutyrylglycine [cytosol] + chloride [cytosol] + 3 Na+ [cytosol] → 2-methylbutyrylglycine [extracellular] + chloride [extracellular] + 3 Na+ [extracellular]
   Genes: SLC6A5

843. 2-Methylbutyrylglycine Transport, Extracellular (reversible)
   2-methylbutyrylglycine [extracellular] + chloride [extracellular] + 3 Na+ [extracellular] → 2-methylbutyrylglycine [cytosol] + chloride [cytosol] + 3 Na+ [cytosol]
   Genes: SLC6A5

844. 3-Methyl-Crotonyl-Glycine Transport, Extracellular
   3-methylcrotonoylglycine [cytosol] + chloride [cytosol] + 3 Na+ [cytosol] → 3-methylcrotonoylglycine [extracellular] + chloride [extracellular] + 3 Na+ [extracellular]
   Genes: SLC6A5

845. 3-Methyl-Crotonyl-Glycine Transport, Extracellular (reversible)
   3-methylcrotonoylglycine [extracellular] + chloride [extracellular] + 3 Na+ [extracellular] → 3-methylcrotonoylglycine [cytosol] + chloride [cytosol] + 3 Na+ [cytosol]
   Genes: SLC6A5

846. Isovalerylglycine Transport, Extracellular
   chloride [cytosol] + isovalerylglycine [cytosol] + 3 Na+ [cytosol] → chloride [extracellular] + isovalerylglycine [extracellular] + 3 Na+ [extracellular]
   Genes: SLC6A5

847. MAR05455_EXP_2
   chloride [extracellular] + glycine [extracellular] + 2 Na+ [extracellular] → chloride [cytosol] + glycine [cytosol] + 2 Na+ [cytosol]
   Genes: SLC6A14

848. uptake of Losartan-E3174 into hepatocytes
   chloride [cytosol] + Losartan-E3174/ losartan-M6 [extracellular] → chloride [extracellular] + Losartan-E3174/ losartan-M6 [cytosol]

849. MAR05457
   chloride [extracellular] + glycine [extracellular] + 3 Na+ [extracellular] → chloride [cytosol] + glycine [cytosol] + 3 Na+ [cytosol]
   Genes: SLC6A5

850. uptake of Losartan-N2-glucuronide / Losartan-M7 into hepatocytes
   chloride [cytosol] + Losartan-N2-glucuronide / Losartan-M7 [extracellular] → chloride [extracellular] + Losartan-N2-glucuronide / Losartan-M7 [cytosol]

851. MAR06058
   chloride [extracellular] → chloride [cytosol]
   Genes: SLC26A7 or SLC26A9

852. uptake of losartan via antiport into enterocytes
   chloride [cytosol] + Losartan [extracellular] → chloride [extracellular] + Losartan [cytosol]

853. MAR06524
   chloride [extracellular] + Na+ [extracellular] → chloride [cytosol] + Na+ [cytosol]
   Genes: SLC12A3

854. efflux of Torasemide-M1 into hepatic vein (reversible)
   chloride [cytosol] + Torasemide-M1 [extracellular] → chloride [extracellular] + Torasemide-M1 [cytosol]

855. MAR06525_EXP_1
   chloride [extracellular] + HCO3- [cytosol] → chloride [cytosol] + HCO3- [extracellular]
   Genes: SLC4A1

856. efflux of Torasemide-M3 into hepatic vein (reversible)
   chloride [cytosol] + Torasemide-M3 [extracellular] → chloride [extracellular] + Torasemide-M3 [cytosol]

857. MAR06525_EXP_2
   chloride [extracellular] + HCO3- [cytosol] → chloride [cytosol] + HCO3- [extracellular]
   Genes: SLC26A4

858. efflux of Torasemide-M5 into hepatic vein (reversible)
   chloride [cytosol] + Torasemide-M5 [extracellular] → chloride [extracellular] + Torasemide-M5 [cytosol]

859. MAR06525_EXP_3
   chloride [extracellular] + HCO3- [cytosol] → chloride [cytosol] + HCO3- [extracellular]
   Genes: SLC26A3

860. efflux of Torasemide into hepatic vein (reversible)
   chloride [cytosol] + Torasemide [extracellular] → chloride [extracellular] + Torasemide [cytosol]

861. MAR06525_EXP_4
   chloride [extracellular] + HCO3- [cytosol] → chloride [cytosol] + HCO3- [extracellular]
   Genes: SLC4A9

862. Chloride Hydroxide Mitochondrial Transport (reversible)
   chloride [cytosol] + hydroxide [mitochondria] → chloride [mitochondria] + hydroxide [cytosol]

863. Chloride Hydroxide Mitochondrial Transport
   chloride [mitochondria] + hydroxide [cytosol] → chloride [cytosol] + hydroxide [mitochondria]

864. CLCFTRtm
   chloride [cytosol] ⇌ chloride [mitochondria]

865. MAR06533
   2 chloride [extracellular] + hydroxide [cytosol] → 2 chloride [cytosol] + hydroxide [extracellular]
   Genes: SLC26A6

866. MAR07682
   5-formyl-THF [cytosol] + hydroxide [extracellular] → 5-formyl-THF [extracellular] + hydroxide [cytosol]
   Genes: SLC19A1

867. 5-Formyltetrahydrofolate Transport via Anion Antiport
   5-formyl-THF [extracellular] + H2O [cytosol] → 5-formyl-THF [cytosol] + H2O [extracellular]
   Genes: SLC19A1

868. 5-Formyltetrahydrofolate Transport via Anion Antiport (reversible)
   5-formyl-THF [cytosol] + H2O [extracellular] → 5-formyl-THF [extracellular] + H2O [cytosol]
   Genes: SLC19A1

869. (reversible)
   5-formyl-THF [extracellular] + hydroxide [cytosol] → 5-formyl-THF [cytosol] + hydroxide [extracellular]
   Genes: SLC19A1

870. MAR07683
   5-methyl-THF [cytosol] + hydroxide [extracellular] → 5-methyl-THF [extracellular] + hydroxide [cytosol]
   Genes: SLC19A1

871. 5-Methyltetrahydrofolate Transport via Anion Antiport
   5-methyl-THF [extracellular] + H2O [cytosol] → 5-methyl-THF [cytosol] + H2O [extracellular]
   Genes: SLC19A1

872. 5-Methyltetrahydrofolate Transport via Anion Antiport (reversible)
   5-methyl-THF [cytosol] + H2O [extracellular] → 5-methyl-THF [extracellular] + H2O [cytosol]
   Genes: SLC19A1